Pathway: Biosynthesis of various plant secondary metabolites - Pseudomonas aeruginosa PAO581
KEGG pathway paeo00999
Organism: Pseudomonas aeruginosa PAO581 (Prokaryotes > Bacteria > other Gammaproteobacteria > Pseudomonas)
Genes are placed on KEGG's reference pathway by orthology. The organism may not use every step.
Class: Metabolism > Biosynthesis of other secondary metabolites

## Reactions
* L-Methionine => S-Adenosyl-L-methionine. Orthophosphate + Diphosphate + S-Adenosyl-L-methionine <=> ATP + L-Methionine + H2O (R00177, EC 2.5.1.6). Catalysed by S-adenosylmethionine synthetase: metK (M801_559).
* cis-beta-D-Glucosyl-2-hydroxycinnamate => cis-2-Hydroxycinnamate. cis-beta-D-Glucosyl-2-hydroxycinnamate + H2O <=> cis-2-Hydroxycinnamate + D-Glucose (R04998, EC 3.2.1.21). Catalysed by beta-glucosidase: bglX (M801_1772).
* 3-Dehydroshikimate => 3,5-Dehydroshikimate. 3-Dehydroshikimate + NADP+ <=> 3,5-Dehydroshikimate + NADPH + H+ (R12885, EC 1.1.1.25). Catalysed by shikimate dehydrogenase: aroE (M801_25).
